RA8 (SystemsBioinformatics/pub-data): incomplete reductive TCA cycle
Organism: Pseudomonas putida KT2440
4 reactions and 8 genes.

- ATP + hydrogencarbonate + pyruvate => ADP + oxaloacetate + H+ + phosphate in the system. pyruvate carboxylase (EC 6.4.1.1), encoded by PP_5346 or PP_5347.
- (S)-malate + NAD+ <=> NADH + oxaloacetate + H+ in the system. malate dehydrogenase;malate dehydrogenase (NAD);malate dehydrogenase (NAD-linked) (EC 1.1.1.37), encoded by PP_0654.
- ATP + coenzyme A + succinate <=> ADP + phosphate + succinyl-CoA in the system. succinyl-CoA synthetase;succinyl-CoA synthetase (ADP-forming);succinyl-CoA ligase;succinate-CoA ligase;Succinyl-CoA ligase (EC 6.2.1.5), encoded by PP_4185 or PP_4186.
- (S)-malate <=> fumarate + H2O in the system. fumarase;fumarase B;fumarate hydratase;fumarase C;;fumarase A (EC 4.2.1.2), encoded by PP_0897 or PP_0944 or PP_1755.